Pathway: Microbial metabolism in diverse environments - Agromyces soli (part 1 of 2)
KEGG pathway asoi01120
Organism: Agromyces soli (Prokaryotes > Bacteria > Actinomycetota > Agromyces)
Derived from the reference map by orthology, which does not show that the pathway is active here.
Class: Pathway map

Pentose phosphate pathway (Pentose phosphate cycle) (module M00004, complete in this genome):
(1) beta-D-Glucose 6-phosphate <=> D-Glucono-1,5-lactone 6-phosphate. beta-D-Glucose 6-phosphate + NADP+ <=> D-Glucono-1,5-lactone 6-phosphate + NADPH + H+ (R02736, EC 1.1.1.363, 1.1.1.49). Catalysed by glucose-6-phosphate 1-dehydrogenase: zwf (MTP13_13785). Alternatively: beta-D-Glucose 6-phosphate + NAD+ <=> D-Glucono-1,5-lactone 6-phosphate + NADH + H+ (R10907, EC 1.1.1.363). Catalysed by glucose-6-phosphate 1-dehydrogenase: zwf.
(2) D-Glucono-1,5-lactone 6-phosphate <=> 6-Phospho-D-gluconate. D-Glucono-1,5-lactone 6-phosphate + H2O <=> 6-Phospho-D-gluconate (R02035, EC 3.1.1.31). Catalysed by 6-phosphogluconolactonase: pgl (MTP13_13775).
(3) 6-Phospho-D-gluconate <=> D-Ribulose 5-phosphate. 6-Phospho-D-gluconate + NADP+ <=> D-Ribulose 5-phosphate + CO2 + NADPH + H+ (R01528, EC 1.1.1.44). Catalysed by 6-phosphogluconate dehydrogenase: gndA (MTP13_17860). Alternatively: 6-Phospho-D-gluconate + NAD+ <=> D-Ribulose 5-phosphate + CO2 + NADH + H+ (R10221, EC 1.1.1.343). Catalysed by 6-phosphogluconate dehydrogenase: gndA.
(4) D-Ribulose 5-phosphate <=> D-Xylulose 5-phosphate (R01529, EC 5.1.3.1). Catalysed by ribulose-phosphate 3-epimerase: rpe (MTP13_13600).
(5) From the product of step 3: D-Ribulose 5-phosphate <=> D-Ribose 5-phosphate. D-Ribose 5-phosphate <=> D-Ribulose 5-phosphate (R01056, EC 5.3.1.6). Catalysed by ribose 5-phosphate isomerase B: MTP13_03065, MTP13_13170.
(6) D-Ribose 5-phosphate + D-Xylulose 5-phosphate <=> Sedoheptulose 7-phosphate + D-Glyceraldehyde 3-phosphate. Sedoheptulose 7-phosphate + D-Glyceraldehyde 3-phosphate <=> D-Ribose 5-phosphate + D-Xylulose 5-phosphate (R01641, EC 2.2.1.1). Catalysed by transketolase: tkt (MTP13_13800).
(7) Sedoheptulose 7-phosphate + D-Glyceraldehyde 3-phosphate <=> D-Erythrose 4-phosphate + D-Fructose 6-phosphate (R08575, EC 2.2.1.2). Catalysed by transaldolase: tal (MTP13_13795).
(8) D-Erythrose 4-phosphate + D-Xylulose 5-phosphate <=> D-Fructose 6-phosphate + D-Glyceraldehyde 3-phosphate. D-Fructose 6-phosphate + D-Glyceraldehyde 3-phosphate <=> D-Erythrose 4-phosphate + D-Xylulose 5-phosphate (R01067, EC 2.2.1.1). Catalysed by transketolase: tkt.
(9) D-Fructose 6-phosphate <=> alpha-D-Glucose 6-phosphate. alpha-D-Glucose 6-phosphate <=> D-Fructose 6-phosphate (R13199, EC 5.3.1.9). Catalysed by glucose-6-phosphate isomerase: MTP13_13790.
(10) alpha-D-Glucose 6-phosphate <=> beta-D-Glucose 6-phosphate (R02739, EC 5.3.1.9). Catalysed by glucose-6-phosphate isomerase: MTP13_13790.

Methylcitrate cycle (module M00982, complete in this genome):
(1) Oxaloacetate + Propanoyl-CoA <=> 2-Methylcitrate. Reaction R00931. No gene is listed for this step.
(2) 2-Methylcitrate <=> 2-Methyl-trans-aconitate. Reaction R11263. No gene is listed for this step.
(3) 2-Methyl-trans-aconitate <=> (Z)-But-2-ene-1,2,3-tricarboxylate. Reaction R11264. No gene is listed for this step.
Alternative to steps 2-3: 2-Methylcitrate <=> (Z)-But-2-ene-1,2,3-tricarboxylate. 2-Methylcitrate <=> (Z)-But-2-ene-1,2,3-tricarboxylate + H2O (R04424, EC 4.2.1.79). Catalysed by 2-methylcitrate dehydratase: MTP13_03680.
(4) (Z)-But-2-ene-1,2,3-tricarboxylate <=> (2S,3R)-3-Hydroxybutane-1,2,3-tricarboxylate. Reaction R04425. No gene is listed for this step.
(5) (2S,3R)-3-Hydroxybutane-1,2,3-tricarboxylate <=> Succinate. (2S,3R)-3-Hydroxybutane-1,2,3-tricarboxylate <=> Pyruvate + Succinate (R00409, EC 4.1.3.30). Catalysed by isocitrate/methylisocitrate lyase: aceA (MTP13_01455); methylisocitrate lyase: prpB (MTP13_03675).
(6) Succinate <=> Fumarate. Quinone + Succinate <=> Hydroquinone + Fumarate (R02164, EC 1.3.5.1). Catalysed by succinate dehydrogenase flavoprotein subunit: MTP13_11625, sdhA (MTP13_17560); succinate dehydrogenase iron-sulfur subunit: MTP13_17565; succinate dehydrogenase cytochrome b subunit: sdhC (MTP13_17550); succinate dehydrogenase membrane anchor subunit: MTP13_17555.
(7) Fumarate <=> (S)-Malate. (S)-Malate <=> Fumarate + H2O (R01082, EC 4.2.1.2). Catalysed by fumarate hydratase, class II: MTP13_11115.
(8) (S)-Malate <=> Oxaloacetate. (S)-Malate + NAD+ <=> Oxaloacetate + NADH + H+ (R00342, EC 1.1.1.37). Catalysed by malate dehydrogenase: MTP13_08495. Alternatively: (S)-Malate + Quinone <=> Oxaloacetate + Hydroquinone (R00361, EC 1.1.5.4). Catalysed by malate dehydrogenase (quinone): MTP13_10585.

Phosphate acetyltransferase-acetate kinase pathway, acetyl-CoA => acetate (module M00579, complete in this genome):
(1) Acetyl-CoA <=> Acetyl phosphate. Acetyl-CoA + Orthophosphate <=> CoA + Acetyl phosphate (R00230, EC 2.3.1.8). Catalysed by phosphate acetyltransferase: pta (MTP13_10385).
(2) Acetyl phosphate <=> Acetate. ATP + Acetate <=> ADP + Acetyl phosphate (R00315, EC 2.7.2.1). Catalysed by acetate kinase: MTP13_10390.

Reductive pentose phosphate cycle (Calvin cycle) (module M00165, partly present):
(1) CO2 + D-Ribulose 1,5-bisphosphate <=> 3-Phospho-D-glycerate. Reaction R00024. No gene is listed for this step.
(2) 3-Phospho-D-glycerate <=> 3-Phospho-D-glyceroyl phosphate. ATP + 3-Phospho-D-glycerate <=> ADP + 3-Phospho-D-glyceroyl phosphate (R01512, EC 2.7.2.3). Catalysed by phosphoglycerate kinase: MTP13_13755.
(3) 3-Phospho-D-glyceroyl phosphate <=> D-Glyceraldehyde 3-phosphate. D-Glyceraldehyde 3-phosphate + Orthophosphate + NAD+ <=> 3-Phospho-D-glyceroyl phosphate + NADH + H+ (R01061, EC 1.2.1.12). Catalysed by glyceraldehyde 3-phosphate dehydrogenase (phosphorylating): gap (MTP13_08015), MTP13_11025, gap (MTP13_13750).
(4) D-Glyceraldehyde 3-phosphate <=> Glycerone phosphate (R01015, EC 5.3.1.1). Catalysed by triosephosphate isomerase (TIM): tpiA (MTP13_13760).
(5) D-Glyceraldehyde 3-phosphate + Glycerone phosphate <=> D-Fructose 1,6-bisphosphate. D-Fructose 1,6-bisphosphate <=> Glycerone phosphate + D-Glyceraldehyde 3-phosphate (R01068, EC 4.1.2.13). Catalysed by fructose-bisphosphate aldolase, class II: MTP13_09845, fbaA (MTP13_11165).
(6) D-Fructose 1,6-bisphosphate <=> D-Fructose 6-phosphate. D-Fructose 1,6-bisphosphate + H2O <=> D-Fructose 6-phosphate + Orthophosphate (R00762, EC 3.1.3.11). Catalysed by fructose-1,6-bisphosphatase II: MTP13_11170, glpX (MTP13_11175).
(7) D-Fructose 6-phosphate + D-Glyceraldehyde 3-phosphate <=> D-Erythrose 4-phosphate + D-Xylulose 5-phosphate. Reaction R01067 (tkt), as in step 8 of module M00004.
(8) D-Erythrose 4-phosphate + Glycerone phosphate <=> Sedoheptulose 1,7-bisphosphate. Sedoheptulose 1,7-bisphosphate <=> Glycerone phosphate + D-Erythrose 4-phosphate (R01829, EC 4.1.2.13). Catalysed by fructose-bisphosphate aldolase, class II: MTP13_09845, fbaA.
(9) From the product of step 7: D-Erythrose 4-phosphate + D-Fructose 6-phosphate <=> Sedoheptulose 7-phosphate + D-Glyceraldehyde 3-phosphate. Reaction R08575 (tal), as in step 7 of module M00004.
(10) From the product of step 8: Sedoheptulose 1,7-bisphosphate <=> Sedoheptulose 7-phosphate. Reaction R01845. No gene is listed for this step.
(11) Sedoheptulose 7-phosphate + D-Glyceraldehyde 3-phosphate <=> D-Ribose 5-phosphate + D-Xylulose 5-phosphate. Reaction R01641 (tkt), as in step 6 of module M00004.
(12) D-Ribose 5-phosphate <=> D-Ribulose 5-phosphate. Reaction R01056 (MTP13_03065, MTP13_13170), as in step 5 of module M00004.
(13) From the product of step 11: D-Xylulose 5-phosphate <=> D-Ribulose 5-phosphate. Reaction R01529 (rpe), as in step 4 of module M00004.
(14) D-Ribulose 5-phosphate <=> D-Ribulose 1,5-bisphosphate. Reaction R01523. No gene is listed for this step.

Reductive citrate cycle (Arnon-Buchanan cycle) (module M00173, partly present):
(1) Acetyl-CoA <=> Pyruvate. Reaction R01196 or R10866. No gene is listed for this step.
(2) Pyruvate <=> Phosphoenolpyruvate. Reaction R00199 or R00206. No gene is listed for this step.
(3) Phosphoenolpyruvate <=> Oxaloacetate. Orthophosphate + Oxaloacetate <=> H2O + Phosphoenolpyruvate + CO2 (R00345, EC 4.1.1.31). Catalysed by phosphoenolpyruvate carboxylase: MTP13_01765.
Alternative to steps 2-3: Pyruvate <=> Oxaloacetate. ATP + Pyruvate + HCO3- <=> ADP + Orthophosphate + Oxaloacetate (R00344, EC 6.4.1.1). Catalysed by pyruvate carboxylase: MTP13_15300.
(4) Oxaloacetate <=> (S)-Malate. Reaction R00342 (MTP13_08495), as in step 8 of module M00982.
(5) (S)-Malate <=> Fumarate. Reaction R01082 (MTP13_11115), as in step 7 of module M00982.
(6) Fumarate <=> Succinate. Reaction R02164 (MTP13_11625, sdhA, MTP13_17565, sdhC, MTP13_17555), as in step 6 of module M00982.
(7) Succinate <=> Succinyl-CoA. ATP + Succinate + CoA <=> ADP + Orthophosphate + Succinyl-CoA (R00405, EC 6.2.1.5). Catalysed by succinyl-CoA synthetase alpha subunit: sucD (MTP13_09670); succinyl-CoA synthetase beta subunit: sucC (MTP13_09665).
(8) Succinyl-CoA <=> 2-Oxoglutarate. Reaction R01197. No gene is listed for this step.
(9) 2-Oxoglutarate <=> Isocitrate. Isocitrate + NADP+ <=> 2-Oxoglutarate + CO2 + NADPH + H+ (R00267, EC 1.1.1.42). Catalysed by isocitrate dehydrogenase: MTP13_09765.
(10) Isocitrate <=> cis-Aconitate. Isocitrate <=> cis-Aconitate + H2O (R01900, EC 4.2.1.3). Catalysed by aconitate hydratase: MTP13_13270.
(11) cis-Aconitate <=> Citrate. Citrate <=> cis-Aconitate + H2O (R01325, EC 4.2.1.3). Catalysed by aconitate hydratase: MTP13_13270.
(12) Citrate <=> (3S)-Citryl-CoA. Reaction R01322. No gene is listed for this step.
(13) (3S)-Citryl-CoA <=> Oxaloacetate + Acetyl-CoA. Reaction R00354. No gene is listed for this step.

Catechol meta-cleavage, catechol => acetyl-CoA / 4-methylcatechol => propanoyl-CoA (module M00569, partly present):
(1) Catechol <=> 2-Hydroxymuconate semialdehyde. Catechol + Oxygen <=> 2-Hydroxymuconate semialdehyde (R00816, EC 1.13.11.2). Catalysed by catechol 2,3-dioxygenase: MTP13_06755.
(2) 2-Hydroxymuconate semialdehyde <=> 2-Hydroxymuconate. 2-Hydroxymuconate semialdehyde + NAD+ + H2O <=> 2-Hydroxymuconate + NADH + H+ (R02762, EC 1.2.1.85). Catalysed by aminomuconate-semialdehyde/2-hydroxymuconate-6-semialdehyde dehydrogenase: MTP13_01900.
(3) 2-Hydroxymuconate <=> gamma-Oxalocrotonate. Reaction R03966. No gene is listed for this step.
(4) gamma-Oxalocrotonate <=> 2-Hydroxy-2,4-pentadienoate. gamma-Oxalocrotonate <=> 2-Hydroxy-2,4-pentadienoate + CO2 (R02602, EC 4.1.1.77). Catalysed by 2-oxo-3-hexenedioate decarboxylase: MTP13_01920.
(5) 2-Hydroxy-2,4-pentadienoate <=> 4-Hydroxy-2-oxopentanoate. Reaction R02601. No gene is listed for this step.
(6) 4-Hydroxy-2-oxopentanoate <=> Pyruvate + Acetaldehyde. Acetaldehyde + Pyruvate <=> 4-Hydroxy-2-oxopentanoate (R00750, EC 4.1.3.39). Catalysed by 4-hydroxy 2-oxovalerate aldolase: dmpG (MTP13_01915).
(7) Acetaldehyde <=> Acetyl-CoA. Acetaldehyde + CoA + NAD+ <=> Acetyl-CoA + NADH + H+ (R00228, EC 1.2.1.10). Catalysed by acetaldehyde dehydrogenase: MTP13_01910.
(8) New starting compound: 4-Methylcatechol <=> 2-Hydroxy-5-methyl-cis,cis-muconic semialdehyde. 4-Methylcatechol + Oxygen <=> 2-Hydroxy-5-methyl-cis,cis-muconic semialdehyde (R05295, EC 1.13.11.2). Catalysed by catechol 2,3-dioxygenase: MTP13_06755.
(9) 2-Hydroxy-5-methyl-cis,cis-muconic semialdehyde <=> 2-Hydroxy-5-methyl-cis,cis-muconate. 2-Hydroxy-5-methyl-cis,cis-muconic semialdehyde + NAD+ + H2O <=> 2-Hydroxy-5-methyl-cis,cis-muconate + NADH + H+ (R05353, EC 1.2.1.85). Catalysed by aminomuconate-semialdehyde/2-hydroxymuconate-6-semialdehyde dehydrogenase: MTP13_01900.
(10) 2-Hydroxy-5-methyl-cis,cis-muconate <=> 2-Oxo-5-methyl-cis-muconate. Reaction R05389. No gene is listed for this step.
(11) 2-Oxo-5-methyl-cis-muconate <=> 2-Hydroxy-cis-hex-2,4-dienoate. 2-Oxo-5-methyl-cis-muconate <=> 2-Hydroxy-cis-hex-2,4-dienoate + CO2 (R05374, EC 4.1.1.77). Catalysed by 2-oxo-3-hexenedioate decarboxylase: MTP13_01920.
(12) 2-Hydroxy-cis-hex-2,4-dienoate <=> 4-Hydroxy-2-oxohexanoic acid. Reaction R05864. No gene is listed for this step.
(13) 4-Hydroxy-2-oxohexanoic acid <=> Pyruvate + Propanal. Reaction R05298. No gene is listed for this step.
(14) Propanal <=> Propanoyl-CoA. Reaction R09097. No gene is listed for this step.

Phenylacetate degradation, phenylaxetate => acetyl-CoA/succinyl-CoA (module M00878, partly present):
(1) Phenylacetic acid <=> Phenylacetyl-CoA. ATP + Phenylacetic acid + CoA <=> AMP + Diphosphate + Phenylacetyl-CoA (R02539, EC 6.2.1.30). Catalysed by phenylacetate-CoA ligase: paaF (MTP13_07710).
(2) Phenylacetyl-CoA <=> 2-(1,2-Epoxy-1,2-dihydrophenyl)acetyl-CoA. Phenylacetyl-CoA + Oxygen + NADPH + H+ <=> 2-(1,2-Epoxy-1,2-dihydrophenyl)acetyl-CoA + H2O + NADP+ (R09838, EC 1.14.13.149). Catalysed by ring-1,2-phenylacetyl-CoA epoxidase subunit PaaA: paaA (MTP13_07720); ring-1,2-phenylacetyl-CoA epoxidase subunit PaaB: paaB (MTP13_07725); ring-1,2-phenylacetyl-CoA epoxidase subunit PaaC: paaC (MTP13_07730); ring-1,2-phenylacetyl-CoA epoxidase subunit PaaD: paaJ (MTP13_07735); ring-1,2-phenylacetyl-CoA epoxidase subunit PaaE: paaK (MTP13_07740).
(3) 2-(1,2-Epoxy-1,2-dihydrophenyl)acetyl-CoA <=> 2-Oxepin-2(3H)-ylideneacetyl-CoA. Reaction R09837. No gene is listed for this step.
(4) 2-Oxepin-2(3H)-ylideneacetyl-CoA <=> 3-Oxo-5,6-dehydrosuberyl-CoA semialdehyde. 2-Oxepin-2(3H)-ylideneacetyl-CoA + H2O <=> 3-Oxo-5,6-dehydrosuberyl-CoA semialdehyde (R09836, EC 3.3.2.12). Catalysed by oxepin-CoA hydrolase / 3-oxo-5,6-dehydrosuberyl-CoA semialdehyde dehydrogenase: paaZ (MTP13_07670).
(5) 3-Oxo-5,6-dehydrosuberyl-CoA semialdehyde <=> 3-Oxo-5,6-dehydrosuberyl-CoA. 3-Oxo-5,6-dehydrosuberyl-CoA semialdehyde + NADP+ + H2O <=> 3-Oxo-5,6-dehydrosuberyl-CoA + NADPH + H+ (R09820, EC 1.2.1.91). Catalysed by oxepin-CoA hydrolase / 3-oxo-5,6-dehydrosuberyl-CoA semialdehyde dehydrogenase: paaZ.
(6) 3-Oxo-5,6-dehydrosuberyl-CoA <=> 5-Carboxy-2-pentenoyl-CoA. Reaction R09839. No gene is listed for this step.
(7) 5-Carboxy-2-pentenoyl-CoA <=> (3S)-3-Hydroxyadipyl-CoA. Reaction R06942. No gene is listed for this step.
(8) (3S)-3-Hydroxyadipyl-CoA <=> 3-Oxoadipyl-CoA. (3S)-3-Hydroxyadipyl-CoA + NAD+ <=> 3-Oxoadipyl-CoA + NADH + H+ (R06941, EC 1.1.1.157). Catalysed by 3-hydroxybutyryl-CoA dehydrogenase: MTP13_07665, MTP13_08270.
(9) 3-Oxoadipyl-CoA <=> Succinyl-CoA. Succinyl-CoA + Acetyl-CoA <=> CoA + 3-Oxoadipyl-CoA (R00829, EC 2.3.1.16). Catalysed by acetyl-CoA acyltransferase: MTP13_11030, MTP13_13285.

F420 biosynthesis, archaea (module M00378, partly present):
(1) 5-Amino-6-(1-D-ribitylamino)uracil <=> 5-Amino-5-(4-hydroxybenzyl)-6-(D-ribitylimino)-5,6-dihydrouracil. Reaction R12161. No gene is listed for this step.
(2) 5-Amino-5-(4-hydroxybenzyl)-6-(D-ribitylimino)-5,6-dihydrouracil <=> 7,8-Didemethyl-8-hydroxy-5-deazariboflavin. Reaction R12162. No gene is listed for this step.
(3) New starting compound: (2S)-2-Phospholactate <=> (2S)-Lactyl-2-diphospho-5'-guanosine. (2S)-2-Phospholactate + GTP <=> (2S)-Lactyl-2-diphospho-5'-guanosine + Diphosphate (R09397, EC 2.7.7.68). Catalysed by 2-phospho-L-lactate/phosphoenolpyruvate guanylyltransferase: cofC (MTP13_06245).
(4) (2S)-Lactyl-2-diphospho-5'-guanosine + 7,8-Didemethyl-8-hydroxy-5-deazariboflavin <=> Coenzyme F420-0. 7,8-Didemethyl-8-hydroxy-5-deazariboflavin + (2S)-Lactyl-2-diphospho-5'-guanosine <=> Coenzyme F420-0 + GMP (R09398, EC 2.7.8.28). Catalysed by LPPG:FO 2-phospho-L-lactate transferase: cofD (MTP13_06345).
(5) Coenzyme F420-0 <=> Coenzyme F420-1. Coenzyme F420-0 + GTP + L-Glutamate <=> Coenzyme F420-1 + GDP + Orthophosphate (R09399, EC 6.3.2.31). Catalysed by dehydro coenzyme F420 reductase / coenzyme F420-0:L-glutamate ligase / coenzyme F420-1:gamma-L-glutamate ligase: cofE (MTP13_06230).
(6) Coenzyme F420-1 <=> Coenzyme F420. Coenzyme F420-1 + GTP + L-Glutamate <=> Coenzyme F420 + GDP + Orthophosphate (R09400, EC 6.3.2.34). Catalysed by dehydro coenzyme F420 reductase / coenzyme F420-0:L-glutamate ligase / coenzyme F420-1:gamma-L-glutamate ligase: cofE.

Semi-phosphorylative Entner-Doudoroff pathway, gluconate => glycerate-3P (module M00308, partly present):
(1) D-Gluconic acid <=> 2-Dehydro-3-deoxy-D-gluconate. Reaction R01538. No gene is listed for this step.
(2) 2-Dehydro-3-deoxy-D-gluconate <=> 2-Dehydro-3-deoxy-6-phospho-D-gluconate. ATP + 2-Dehydro-3-deoxy-D-gluconate <=> ADP + 2-Dehydro-3-deoxy-6-phospho-D-gluconate (R01541, EC 2.7.1.45). Catalysed by 2-dehydro-3-deoxygluconokinase: MTP13_01660.
(3) 2-Dehydro-3-deoxy-6-phospho-D-gluconate <=> D-Glyceraldehyde 3-phosphate + Pyruvate (R05605, EC 4.1.2.14). Catalysed by 2-dehydro-3-deoxyphosphogluconate aldolase / (4S)-4-hydroxy-2-oxoglutarate aldolase: MTP13_01655.
(4) D-Glyceraldehyde 3-phosphate <=> 3-Phospho-D-glyceroyl phosphate. Reaction R01061 (gap, MTP13_11025), as in step 3 of module M00165.
(5) 3-Phospho-D-glyceroyl phosphate <=> 3-Phospho-D-glycerate. Reaction R01512 (MTP13_13755), as in step 2 of module M00165.

Ectoine biosynthesis, aspartate => ectoine (module M00033, partly present):
(1) L-Aspartate <=> 4-Phospho-L-aspartate. ATP + L-Aspartate <=> ADP + 4-Phospho-L-aspartate (R00480, EC 2.7.2.4). Catalysed by aspartate kinase: MTP13_10455.
(2) 4-Phospho-L-aspartate <=> L-Aspartate 4-semialdehyde. L-Aspartate 4-semialdehyde + Orthophosphate + NADP+ <=> 4-Phospho-L-aspartate + NADPH + H+ (R02291, EC 1.2.1.11). Catalysed by aspartate-semialdehyde dehydrogenase: MTP13_10460.
(3) L-Aspartate 4-semialdehyde <=> L-2,4-Diaminobutanoate. L-Glutamate + L-Aspartate 4-semialdehyde <=> 2-Oxoglutarate + L-2,4-Diaminobutanoate (R06977, EC 2.6.1.76). Catalysed by diaminobutyrate-2-oxoglutarate transaminase: ectB (MTP13_00965).
(4) L-2,4-Diaminobutanoate <=> N(gamma)-Acetyldiaminobutyrate. Reaction R06978. No gene is listed for this step.
(5) N(gamma)-Acetyldiaminobutyrate <=> Ectoine. Reaction R06979. No gene is listed for this step.

Assimilatory sulfate reduction, sulfate => H2S (module M00176, partly present):
(1) Sulfate <=> Adenylyl sulfate. ATP + Sulfate <=> Diphosphate + Adenylyl sulfate (R00529, EC 2.7.7.4). Catalysed by sulfate adenylyltransferase subunit 1: MTP13_17680; sulfate adenylyltransferase subunit 2: cysD (MTP13_17685).
(2) Adenylyl sulfate <=> 3'-Phosphoadenylyl sulfate. Reaction R00509. No gene is listed for this step.
(3) 3'-Phosphoadenylyl sulfate <=> Sulfite. Thioredoxin + 3'-Phosphoadenylyl sulfate <=> Thioredoxin disulfide + Sulfite + Adenosine 3',5'-bisphosphate (R02021, EC 1.8.4.8). Catalysed by phosphoadenosine phosphosulfate reductase: MTP13_17690.
(4) Sulfite <=> Hydrogen sulfide. Hydrogen sulfide + 6 Oxidized ferredoxin + 3 H2O <=> Sulfite + 6 Reduced ferredoxin + 6 H+ (R00859, EC 1.8.7.1). Catalysed by sulfite reductase (ferredoxin): MTP13_17695.

Further reactions:
Acetyl-CoA <=> Malonyl-CoA. ATP + Acetyl-CoA + HCO3- <=> ADP + Orthophosphate + Malonyl-CoA (R00742, EC 6.4.1.2). Catalysed by acetyl-CoA/propionyl-CoA/long-chain acyl-CoA carboxylase, biotin carboxylase, biotin carboxyl carrier protein: MTP13_17410.
Propanoyl-CoA <=> (S)-Methylmalonyl-CoA. ATP + Propanoyl-CoA + HCO3- <=> ADP + Orthophosphate + (S)-Methylmalonyl-CoA (R01859, EC 6.4.1.3). Catalysed by acetyl-CoA/propionyl-CoA/long-chain acyl-CoA carboxylase, biotin carboxylase, biotin carboxyl carrier protein: MTP13_17410; propionyl-CoA/long-chain acyl-CoA carboxylase carboxyl transferase subunit: MTP13_17375.
Acetoacetyl-CoA <=> Acetyl-CoA. 2 Acetyl-CoA <=> CoA + Acetoacetyl-CoA (R00238, EC 2.3.1.16, 2.3.1.9). Catalysed by acetyl-CoA C-acetyltransferase: MTP13_12045, MTP13_16465; acetyl-CoA acyltransferase: MTP13_11030, MTP13_13285.
Oxaloacetate + Acetyl-CoA <=> Citrate. Citrate + CoA <=> Acetyl-CoA + H2O + Oxaloacetate (R00351, EC 2.3.3.1). Catalysed by citrate synthase: MTP13_03670, MTP13_11430.
Isocitrate <=> Oxalosuccinate. Isocitrate + NADP+ <=> Oxalosuccinate + NADPH + H+ (R01899, EC 1.1.1.42). Catalysed by isocitrate dehydrogenase: MTP13_09765.
Oxalosuccinate <=> 2-Oxoglutarate. Oxalosuccinate <=> 2-Oxoglutarate + CO2 (R00268, EC 1.1.1.42). Catalysed by isocitrate dehydrogenase: MTP13_09765.
2-Oxoglutarate <=> L-Glutamate. L-Glutamate + NADP+ + H2O <=> 2-Oxoglutarate + Ammonia + NADPH + H+ (R00248, EC 1.4.1.13, 1.4.1.3, 1.4.1.4). Catalysed by glutamate dehydrogenase (NAD(P)+): MTP13_01855; glutamate dehydrogenase (NADP+): gdhA (MTP13_03360); glutamate synthase (NADPH) large chain: gltB (MTP13_13660); glutamate synthase (NADPH) small chain: MTP13_13665.
5-Aminopentanoate <=> 5-Oxopentanoate. 5-Aminopentanoate + 2-Oxoglutarate <=> 5-Oxopentanoate + L-Glutamate (R02274, EC 2.6.1.48). Catalysed by 4-aminobutyrate aminotransferase / (S)-3-amino-2-methylpropionate transaminase / 5-aminovalerate transaminase: gabT (MTP13_01860), gabT (MTP13_16515).
5-Oxopentanoate <=> Glutarate. 5-Oxopentanoate + NAD+ + H2O <=> Glutarate + NADH + H+ (R02401, EC 1.2.1.20). Catalysed by succinate-semialdehyde dehydrogenase / glutarate-semialdehyde dehydrogenase: MTP13_01530, MTP13_01645, MTP13_01850, MTP13_05515, MTP13_06905, MTP13_11470.
Glutaryl-CoA <=> Crotonoyl-CoA. Glutaryl-CoA + Electron-transferring flavoprotein <=> Crotonoyl-CoA + Reduced electron-transferring flavoprotein + CO2 (R02488, EC 1.3.8.6). Catalysed by glutaryl-CoA dehydrogenase: MTP13_01620, MTP13_17130.
Glycine <=> L-Serine. 5,10-Methylenetetrahydrofolate + Glycine + H2O <=> Tetrahydrofolate + L-Serine (R00945, EC 2.1.2.1). Catalysed by glycine hydroxymethyltransferase: MTP13_09885.
D-Glycerate <=> 2-Phospho-D-glycerate. D-Glycerate + ATP <=> 2-Phospho-D-glycerate + ADP (R08572, EC 2.7.1.165). Catalysed by glycerate 2-kinase: MTP13_06790.
2-Phospho-D-glycerate <=> Phosphoenolpyruvate. 2-Phospho-D-glycerate <=> Phosphoenolpyruvate + H2O (R00658, EC 4.2.1.11). Catalysed by enolase 1/2/3: eno (MTP13_17810).
trans-Cinnamate <=> cis-3-(3-Carboxyethenyl)-3,5-cyclohexadiene-1,2-diol. trans-Cinnamate + Oxygen + NADH + H+ <=> cis-3-(3-Carboxyethenyl)-3,5-cyclohexadiene-1,2-diol + NAD+ (R06783, EC 1.14.12.19). Catalysed by 3-phenylpropionate/trans-cinnamate dioxygenase ferredoxin component: MTP13_13825.
trans-2,3-Dihydroxycinnamate <=> 2-Hydroxy-6-ketononatrienedioate. trans-2,3-Dihydroxycinnamate + Oxygen <=> 2-Hydroxy-6-ketononatrienedioate (R06788, EC 1.13.11.16). Catalysed by 2,3-dihydroxyphenylpropionate 1,2-dioxygenase: MTP13_06330.
Acetate <=> Acetyl-CoA. ATP + Acetate + CoA <=> AMP + Diphosphate + Acetyl-CoA (R00235, EC 6.2.1.1). Catalysed by acetyl-CoA synthetase: acs (MTP13_10645).
10-Formyltetrahydrofolate <=> 5,10-Methenyltetrahydrofolate. 5,10-Methenyltetrahydrofolate + H2O <=> 10-Formyltetrahydrofolate + H+ (R01655, EC 3.5.4.9). Catalysed by methylenetetrahydrofolate dehydrogenase (NADP+) / methenyltetrahydrofolate cyclohydrolase: MTP13_09890.
5,10-Methenyltetrahydrofolate <=> 5,10-Methylenetetrahydrofolate. 5,10-Methylenetetrahydrofolate + NADP+ <=> 5,10-Methenyltetrahydrofolate + NADPH (R01220, EC 1.5.1.5). Catalysed by methylenetetrahydrofolate dehydrogenase (NADP+) / methenyltetrahydrofolate cyclohydrolase: MTP13_09890.
5,10-Methylenetetrahydrofolate <=> 5-Methyltetrahydrofolate. 5-Methyltetrahydrofolate + NAD+ <=> 5,10-Methylenetetrahydrofolate + NADH + H+ (R07168, EC 1.5.1.54). Catalysed by methylenetetrahydrofolate reductase (NADH): MTP13_15835.
(2R)-O-Phospho-3-sulfolactate <=> (2R)-3-Sulfolactate. (2R)-O-Phospho-3-sulfolactate + H2O <=> (2R)-3-Sulfolactate + Orthophosphate (R05789, EC 3.1.3.71). Catalysed by 2-phosphosulfolactate phosphatase: MTP13_09105.
(2R)-3-Sulfolactate <=> 3-Sulfopyruvate. (2R)-3-Sulfolactate + NAD+ <=> 3-Sulfopyruvate + NADH + H+ (R07136, EC 1.1.1.37). Catalysed by malate dehydrogenase: MTP13_08495.
2-Hydroxy-5-carboxymethylmuconate semialdehyde <=> 5-Carboxymethyl-2-hydroxymuconate. 2-Hydroxy-5-carboxymethylmuconate semialdehyde + NAD+ + H2O <=> 5-Carboxymethyl-2-hydroxymuconate + NADH + H+ (R04418, EC 1.2.1.60). Catalysed by 5-carboxymethyl-2-hydroxymuconic-semialdehyde dehydrogenase: hpaE (MTP13_10805).
Ascorbate <=> L-Ascorbate 6-phosphate. Protein N(pi)-phospho-L-histidine + Ascorbate <=> Protein histidine + L-Ascorbate 6-phosphate (R07671, EC 2.7.1.194). Catalysed by ascorbate PTS system EIIA or EIIAB component: MTP13_17500; ascorbate PTS system EIIB component: MTP13_17495.
D-Galacturonate <=> D-Tagaturonate (R01983, EC 5.3.1.12). Catalysed by glucuronate isomerase: uxaC (MTP13_12745).
3-Oxopropanoate <=> Acetyl-CoA. 3-Oxopropanoate + CoA + NAD+ <=> Acetyl-CoA + CO2 + NADH + H+ (R00705, EC 1.2.1.18, 1.2.1.27). Catalysed by malonate-semialdehyde dehydrogenase (acetylating) / methylmalonate-semialdehyde dehydrogenase: MTP13_01580, MTP13_06370.
3-Oxopropanoate <=> Acetyl-CoA. 3-Oxopropanoate + CoA + NADP+ <=> Acetyl-CoA + CO2 + NADPH + H+ (R00706, EC 1.2.1.18). Catalysed by malonate-semialdehyde dehydrogenase (acetylating) / methylmalonate-semialdehyde dehydrogenase: MTP13_01580, MTP13_06370.
D-Fructose 6-phosphate <=> D-Fructose 1,6-bisphosphate. ATP + D-Fructose 6-phosphate <=> ADP + D-Fructose 1,6-bisphosphate (R00756, EC 2.7.1.11). Catalysed by ATP-dependent phosphofructokinase / diphosphate-dependent phosphofructokinase: MTP13_16300.
Acetaldehyde <=> Acetate. Acetaldehyde + NAD+ + H2O <=> Acetate + NADH + H+ (R00710, EC 1.2.1.3). Catalysed by aldehyde dehydrogenase (NAD+): MTP13_16335.
Glycolate <=> Glyoxylate. Glycolate + Oxygen <=> Glyoxylate + Hydrogen peroxide (R00475, EC 1.1.3.15). Catalysed by glycolate dehydrogenase FAD-linked subunit: MTP13_16195.
Glycolate <=> Glyoxylate. Glycolate + Acceptor <=> Glyoxylate + Reduced acceptor (R00476, EC 1.1.99.14). Catalysed by glycolate dehydrogenase FAD-linked subunit: MTP13_16195.
(S)-Malate <=> Glyoxylate. (S)-Malate + CoA <=> Acetyl-CoA + H2O + Glyoxylate (R00472, EC 2.3.3.9). Catalysed by malate synthase: aceB (MTP13_00170), aceB (MTP13_01450).
Pyruvate <=> Phosphoenolpyruvate. ATP + Pyruvate <=> ADP + Phosphoenolpyruvate (R00200, EC 2.7.1.40). Catalysed by pyruvate kinase: pyk (MTP13_13670).
Phosphoenolpyruvate <=> Enolpyruvoyl-2-diphospho-5'-guanosine. Phosphoenolpyruvate + GTP <=> Enolpyruvoyl-2-diphospho-5'-guanosine + Diphosphate (R12646, EC 2.7.7.105). Catalysed by 2-phospho-L-lactate/phosphoenolpyruvate guanylyltransferase: cofC.
